One subsystem of Tepidimicrobiaceae_MAG_12_testmultiplegenomes (TheMEMOLab/SalmonMicrobialGenomeAtlas_SMGA), a genome-scale metabolic model of an organism or community that the file does not name: 21 reactions and 3 genes.

reaction | equation | compartment | EC | gene rule | PMID
3-oxoacyl-[acyl-carrier-protein] synthase (n-C10:0) | proton + Malonyl-[acyl-carrier protein] + Octanoyl-ACP (n-C8:0ACP) => 3-Oxodecanoyl-[acyl-carrier protein] + acyl carrier protein + Carbon dioxide | cytosol | 2.3.1.86 | Tepidimicrobiaceae_MAG_12__testmultiplegenomes.RAST.CDS.20 | -
3-oxoacyl-[acyl-carrier-protein] reductase (n-C10:0) | 3-Oxodecanoyl-[acyl-carrier protein] + proton + Nicotinamide adenine dinucleotide phosphate - reduced <=> (R)-3-Hydroxydecanoyl-[acyl-carrier protein] + Nicotinamide adenine dinucleotide phosphate | cytosol | 1.1.1.100, 2.3.1.-, 2.3.1.85 | Tepidimicrobiaceae_MAG_12__testmultiplegenomes.RAST.CDS.18 | -
acyl-[acyl-carrier-protein] synthetase (n-C14:0) | acyl carrier protein + ATP + tetradecanoate (n-C14:0) => AMP + Myristoyl-ACP (n-C14:0ACP) + Diphosphate | cytosol | 6.2.1.20 | - | -
3-oxoacyl-[acyl-carrier-protein] synthase (n-C16:0) | proton + Malonyl-[acyl-carrier protein] + Myristoyl-ACP (n-C14:0ACP) => 3-Oxohexadecanoyl-[acyl-carrier protein] + acyl carrier protein + Carbon dioxide | cytosol | 2.3.1.86 | Tepidimicrobiaceae_MAG_12__testmultiplegenomes.RAST.CDS.20 | -
3-oxoacyl-[acyl-carrier-protein] reductase (n-C16:0) | 3-Oxohexadecanoyl-[acyl-carrier protein] + proton + Nicotinamide adenine dinucleotide phosphate - reduced <=> R-3-hydroxypalmitoyl-[acyl-carrier protein] + Nicotinamide adenine dinucleotide phosphate | cytosol | 1.1.1.100, 2.3.1.-, 2.3.1.85 | Tepidimicrobiaceae_MAG_12__testmultiplegenomes.RAST.CDS.18 | -
acyl-[acyl-carrier-protein] synthetase  (n-C14:1) | acyl carrier protein + ATP + tetradecenoate (n-C14:1) => AMP + Diphosphate + cis-tetradec-7-enoyl-[acyl-carrier protein] (n-C14:1) | cytosol | 6.2.1.20 | Tepidimicrobiaceae_MAG_12__testmultiplegenomes.RAST.CDS.1651 | -
acyl-[acyl-carrier-protein] synthetase  (n-C16:1) | acyl carrier protein + ATP + Hexadecenoate (n-C16:1) => AMP + cis-hexadec-9-enoyl-[acyl-carrier protein] (n-C16:1) + Diphosphate | cytosol | - | Tepidimicrobiaceae_MAG_12__testmultiplegenomes.RAST.CDS.1651 | -
acyl-[acyl-carrier-protein] synthetase  (n-C12:0) | acyl carrier protein + ATP + laurate => AMP + Dodecanoyl-ACP (n-C12:0ACP) + Diphosphate | cytosol | 6.2.1. | Tepidimicrobiaceae_MAG_12__testmultiplegenomes.RAST.CDS.1651 | -
3-oxoacyl-[acyl-carrier-protein] synthase (n-C14:0) | Dodecanoyl-ACP (n-C12:0ACP) + proton + Malonyl-[acyl-carrier protein] => 3-Oxotetradecanoyl-[acyl-carrier protein] + acyl carrier protein + Carbon dioxide | cytosol | 2.3.1.86 | Tepidimicrobiaceae_MAG_12__testmultiplegenomes.RAST.CDS.20 | -
3-oxoacyl-[acyl-carrier-protein] reductase (n-C14:0) | 3-Oxotetradecanoyl-[acyl-carrier protein] + proton + Nicotinamide adenine dinucleotide phosphate - reduced <=> (R)-3-Hydroxytetradecanoyl-[acyl-carrier protein] + Nicotinamide adenine dinucleotide phosphate | cytosol | 1.1.1.100, 2.3.1.-, 2.3.1.85 | Tepidimicrobiaceae_MAG_12__testmultiplegenomes.RAST.CDS.18 | -
acyl-[acyl-carrier-protein] synthetase  (n-C10:0) | acyl carrier protein + ATP + Decanoate (n-C10:0) => AMP + Decanoyl-ACP (n-C10:0ACP) + Diphosphate | cytosol | 6.2.1.20 | Tepidimicrobiaceae_MAG_12__testmultiplegenomes.RAST.CDS.1651 | -
3-oxoacyl-[acyl-carrier-protein] synthase (n-C12:0) | Decanoyl-ACP (n-C10:0ACP) + proton + Malonyl-[acyl-carrier protein] => 3-Oxododecanoyl-[acyl-carrier protein] + acyl carrier protein + Carbon dioxide | cytosol | 2.3.1.86 | Tepidimicrobiaceae_MAG_12__testmultiplegenomes.RAST.CDS.20 | -
3-oxoacyl-[acyl-carrier-protein] reductase (n-C12:0) | 3-Oxododecanoyl-[acyl-carrier protein] + proton + Nicotinamide adenine dinucleotide phosphate - reduced <=> (R)-3-Hydroxydodecanoyl-[acyl-carrier protein] + Nicotinamide adenine dinucleotide phosphate | cytosol | 1.1.1.100, 2.3.1.-, 2.3.1.85 | Tepidimicrobiaceae_MAG_12__testmultiplegenomes.RAST.CDS.18 | -
3-oxoacyl-[acyl-carrier-protein] synthase (n-C18:0) | proton + Malonyl-[acyl-carrier protein] + Palmitoyl-ACP (n-C16:0ACP) => 3-Oxooctadecanoyl-[acyl-carrier protein] + acyl carrier protein + Carbon dioxide | cytosol | 2.3.1.41 | Tepidimicrobiaceae_MAG_12__testmultiplegenomes.RAST.CDS.20 | -
3-oxoacyl-[acyl-carrier-protein] reductase (n-C18:0) | 3-Oxooctadecanoyl-[acyl-carrier protein] + proton + Nicotinamide adenine dinucleotide phosphate - reduced <=> (R)-3-Hydroxyoctadecanoyl-[acyl-carrier protein] + Nicotinamide adenine dinucleotide phosphate | cytosol | 1.1.1.100 | Tepidimicrobiaceae_MAG_12__testmultiplegenomes.RAST.CDS.18 | -
3-oxoacyl-[acyl-carrier-protein] synthase (n-C6:0) | Butyryl-ACP (n-C4:0ACP) + proton + Malonyl-[acyl-carrier protein] => 3-Oxohexanoyl-[acyl-carrier protein] + acyl carrier protein + Carbon dioxide | cytosol | 2.3.1.86 | Tepidimicrobiaceae_MAG_12__testmultiplegenomes.RAST.CDS.20 | -
3-oxoacyl-[acyl-carrier-protein] reductase (n-C6:0) | 3-Oxohexanoyl-[acyl-carrier protein] + proton + Nicotinamide adenine dinucleotide phosphate - reduced <=> (R)-3-Hydroxyhexanoyl-[acyl-carrier protein] + Nicotinamide adenine dinucleotide phosphate | cytosol | 1.1.1.100, 2.3.1.-, 2.3.1.85 | Tepidimicrobiaceae_MAG_12__testmultiplegenomes.RAST.CDS.18 | -
3-oxoacyl-[acyl-carrier-protein] synthase (n-C8:0) | proton + Hexanoyl-ACP (n-C6:0ACP) + Malonyl-[acyl-carrier protein] => 3-Oxooctanoyl-[acyl-carrier protein] + acyl carrier protein + Carbon dioxide | cytosol | 2.3.1.86 | Tepidimicrobiaceae_MAG_12__testmultiplegenomes.RAST.CDS.20 | -
3-oxoacyl-[acyl-carrier-protein] reductase (n-C8:0) | 3-Oxooctanoyl-[acyl-carrier protein] + proton + Nicotinamide adenine dinucleotide phosphate - reduced <=> (R)-3-Hydroxyoctanoyl-[acyl-carrier protein] + Nicotinamide adenine dinucleotide phosphate | cytosol | 1.1.1.100, 2.3.1.-, 2.3.1.85 | Tepidimicrobiaceae_MAG_12__testmultiplegenomes.RAST.CDS.18 | -
beta-ketoacyl-ACP synthase | Acetyl-ACP + proton + Malonyl-[acyl-carrier protein] => acyl carrier protein + Acetoacetyl-ACP + Carbon dioxide | cytosol | 2.3.1.-, 2.3.1.179, 2.3.1.180 | Tepidimicrobiaceae_MAG_12__testmultiplegenomes.RAST.CDS.20 | -
3-oxoacyl-[acyl-carrier-protein] reductase (n-C4:0) | Acetoacetyl-ACP + proton + Nicotinamide adenine dinucleotide phosphate - reduced <=> (3R)-3-Hydroxyacyl-[acyl-carrier protein] + Nicotinamide adenine dinucleotide phosphate | cytosol | 1.1.1.100 | Tepidimicrobiaceae_MAG_12__testmultiplegenomes.RAST.CDS.18 | -

Subsystem: Fatty acid synthesis